# phosphatidylinositol (PI(15:1(9Z)/20:1(13Z))) Biosynthesis (PW763029)

Organism: Escherichia coli (strain K12)
Category: Metabolic

## Proteins
Phosphoglucosamine mutase (glmM, P31120); Fructose-like permease IIC component 1 (fryC, P77579); Glycerol-3-phosphate acyltransferase (plsB, P0A7A7); Uncharacterized protein ynbB (ynbB, P76091); CDP-diacylglycerol--glycerol-3-phosphate 3-phosphatidyltransferase (pgsA, P0ABF8)

## Metabolites
acyl-[acp] ; a holo-[acyl-carrier protein]; CDP-DG(15:1(9Z)/20:1(13Z)); Coenzyme A; Cytidine monophosphate; Cytidine triphosphate; Dihydroxyacetone phosphate; Glycerol 3-phosphate; Hydrogen Ion; LysoPA(15:1(9Z)/0:0); myo-Inositol; NADP; NADPH; PA(15:1(9Z)/20:1(13Z)); PI(15:1(9Z)/20:1(13Z)); Pyrophosphate

## Description
Phosphatidylinositol (PI) biosynthesis in bacteria is a multistep enzymatic process that begins with the formation of glycerol 3-phosphate from dihydroxyacetone phosphate, catalyzed by glycerol-3-phosphate dehydrogenase. This initial step provides the glycerol backbone essential for subsequent acylation reactions. Glycerol-3-phosphate is first acylated at the sn-1 position by glycerol-3-phosphate acyltransferase, which transfers a fatty acyl group from acyl-CoA (for example, 3-hydroxydodecanoyl-CoA) to form lysophosphatidic acid (LysoPA), specifically LysoPA(12:0/0:0). The sn-2 position of LysoPA is then acylated by 1-acylglycerol-3-phosphate O-acyltransferase using a second fatty acyl donor, such as oleoyl-CoA, generating phosphatidic acid (PA(12:0/18:1(9Z))). Phosphatidic acid is subsequently activated through the formation of CDP-diacylglycerol (CDP-DG) in a reaction catalyzed by CDP-diglyceride synthetase, which consumes cytidine triphosphate and releases pyrophosphate. The CDP-DG intermediate then reacts with myo-inositol in a reaction catalyzed by CDP-diacylglycerol–glycerol-3-phosphate 3-phosphatidyltransferase, producing phosphatidylinositol with an empty sn-2 position (PI(12:0/0:0)) and releasing cytidine monophosphate and a proton. The final step, introducing the sn-2 fatty acyl group to form the mature PI species, such as PI(12:0/14:1(9Z)), is carried out by a membrane-bound O-acyltransferase (MBOAT) that transfers an acyl group from acyl-CoA (e.g., myristoleoyl-CoA) to the sn-2 position of PI. This step is poorly characterized in most bacteria, and the specific enzyme(s) responsible remain largely unannotated in bacterial genomes. Overall, bacterial PI biosynthesis demonstrates a tightly coordinated sequence of acylation, activation, and inositol transfer reactions, culminating in the formation of functionally diverse phosphatidylinositol species that contribute to membrane structure and signaling.

## References
PMID 26510127, PMID 17308305